Cardiolipin Biosynthesis CL(20:2(11Z,14Z)/18:1(9Z)/16:1(9Z)/18:2(9Z,12Z)) (SMP0240528)

Organism: Homo sapiens
Category: Metabolite Pathway / Metabolic

Summary:
Cardiolipin (CL) is an important component of the inner mitochondrial membrane where it constitutes about 20% of the total lipid composition. It is essential for the optimal function of numerous enzymes that are involved in mitochondrial energy metabolism (Wikipedia). Cardiolipin biosynthesis occurs mainly in the mitochondria, but there also exists an alternative synthesis route for CDP-diacylglycerol that takes place in the endoplasmic reticulum. This second route may supplement this pathway. All membrane-localized enzymes are coloured dark green in the image. First, dihydroxyacetone phosphate (or glycerone phosphate) from glycolysis is used by the cytosolic enzyme glycerol-3-phosphate dehydrogenase [NAD(+)] to synthesize sn-glycerol 3-phosphate. Second, the mitochondrial outer membrane enzyme glycerol-3-phosphate acyltransferase esterifies an acyl-group to the sn-1 position of sn-glycerol 3-phosphate to form 1-acyl-sn-glycerol 3-phosphate (lysophosphatidic acid or LPA). Third, the enzyme 1-acyl-sn-glycerol-3-phosphate acyltransferase converts LPA into phosphatidic acid (PA or 1,2-diacyl-sn-glycerol 3-phosphate) by esterifying an acyl-group to the sn-2 position of the glycerol backbone. PA is then transferred to the inner mitochondrial membrane to continue cardiolipin synthesis. Fourth, magnesium-dependent phosphatidate cytidylyltransferase catalyzes the conversion of PA into CDP-diacylglycerol. Fifth, CDP-diacylglycerol--glycerol-3-phosphate 3-phosphatidyltransferase synthesizes phosphatidylglycerophosphate (PGP). Sixth, phosphatidylglycerophosphatase and protein-tyrosine phosphatase dephosphorylates PGP to form phosphatidylglycerol (PG). Last, cardiolipin synthase catalyzes the synthesis of cardiolipin by transferring a phosphatidyl group from a second CDP-diacylglycerol to PG. It requires a divalent metal cation cofactor.

Reactions among these elements:
1. Dihydroxyacetone phosphate + NADH => Glycerol 3-phosphate + NAD; enzyme: Glycerol-3-phosphate dehydrogenase [NAD(+)], cytoplasmic (GPD1)
2. Eicosadienoyl-CoA + Glycerol 3-phosphate => Coenzyme A + LysoPA(20:2(11Z,14Z)/0:0); enzyme: Glycerol-3-phosphate acyltransferase (GPAM)

Proteins:
Glycerol-3-phosphate dehydrogenase [NAD(+)], cytoplasmic (GPD1, P21695); 1-Acyl-sn-glycerol-3-phosphate acyltransferase epsilon (AGPAT5, Q9NUQ2); Phosphatidate cytidylyltransferase 2 (CDS2, O95674); CDP-diacylglycerol--glycerol-3-phosphate 3-phosphatidyltransferase, mitochondrial (PGS1, Q32NB8); Phosphatidylglycerophosphatase and protein-tyrosine phosphatase 1 (PTPMT1, Q8WUK0); Cardiolipin synthase (CRLS1, Q9UJA2); Glycerol-3-phosphate acyltransferase

Genes in the diagram:
GPAM

Metabolites:
CDP-DG(16:1(9Z)/18:2(9Z,12Z)); Coenzyme A; Cytidine monophosphate; Cytidine triphosphate; Dihydroxyacetone phosphate; Eicosadienoyl-CoA; Glycerol 3-phosphate; Hydrogen Ion; LysoPA(20:2(11Z,14Z)/0:0); NAD; NADH; Oleoyl-CoA; PA(20:2(11Z,14Z)/18:1(9Z)); PG(16:0/16:0); Phosphate; Pyrophosphate; Water

References:
PMID 16678169, PMID 21173190, PMID 22409430, PMID 16460752, PMID 24549054, PMID 7772607, PMID 14702039, PMID 17974005